. (ModelSEED/MicrobiomeNotebooks): genome-scale metabolic model of Bacteroides caccae ATCC 43185
File Bacteroides-caccae-ATCC-43185-MAF-2 in the GitHub repository ModelSEED/MicrobiomeNotebooks.

The model has 1170 reactions, 1130 metabolites and 833 genes. Metabolites by compartment: cytosol 1053, extracellular 77.
The model file names no subsystems; reactions are grouped by the subsystem or pathway that their identifiers have in BiGG, VMH, KEGG or MetaCyc, so a group may be only a fragment of its pathway.

Subsystems (reactions, genes):
- Reactions with no subsystem: 246, 248
- Transport: 86, 97
- Exchange and demand reactions: 82, 0
- Purine metabolism: 71, 57
- Pyrimidine metabolism: 57, 32
- Fatty acid biosynthesis: 38, 18
- Arginine and proline metabolism: 23, 18
- Glycine, serine and threonine metabolism: 22, 23
- Galactose metabolism: 21, 45
- Alanine, aspartate and glutamate metabolism: 19, 35
- Phenylalanine, tyrosine and tryptophan biosynthesis: 19, 18
- Cysteine and methionine metabolism: 18, 19
- Pentose and glucuronate interconversions: 18, 20
- Folate biosynthesis: 17, 20
- Glycolysis / Gluconeogenesis: 17, 25
- Nicotinate and nicotinamide metabolism: 16, 15
- Fructose and mannose metabolism: 15, 16
- Amino sugar and nucleotide sugar metabolism: 15, 20
- Lysine biosynthesis: 15, 9
- Valine, leucine and isoleucine biosynthesis: 14, 9
- Pantothenate and CoA biosynthesis: 13, 8
- Terpenoid backbone biosynthesis: 13, 9
- Pentose phosphate pathway: 13, 16
- Lipopolysaccharide biosynthesis: 12, 13
- Porphyrin and chlorophyll metabolism: 12, 5
- Methane metabolism: 11, 5
- Histidine metabolism: 11, 12
- Starch and sucrose metabolism: 10, 24
- Vitamin B6 metabolism: 10, 8
- Riboflavin metabolism: 10, 5
- Thiamine metabolism: 9, 8
- One carbon pool by folate: 9, 7
- Glycerophospholipid metabolism: 9, 2
- Propanoate metabolism: 9, 10
- Pyruvate metabolism: 9, 10
- biotin biosynthesis I: 9, 7
- Streptomycin biosynthesis: 8, 12
- Citrate cycle (TCA cycle): 8, 8
- Fatty Acid Degradation: 8, 1
- Peptidoglycan biosynthesis: 7, 6
- Biotin metabolism: 7, 7
- Ubiquinone and other terpenoid-quinone biosynthesis: 7, 12
- Glyoxylate and dicarboxylate metabolism: 7, 5
- Lysine degradation: 6, 3
- Valine, leucine and isoleucine degradation: 6, 7
- methanofuran biosynthesis: 6, 0
- Benzoate degradation: 4, 0
- archaetidylserine and archaetidylethanolamine biosynthesis: 4, 0
- superpathway of chorismate metabolism: 3, 3
- Nitrogen metabolism: 3, 3
- D-Glutamine and D-glutamate metabolism: 3, 3
- Butanoate metabolism: 3, 7
- Taurine and hypotaurine metabolism: 2, 2
- Inositol phosphate metabolism: 2, 1
- Phenylalanine metabolism: 2, 8
- Phosphonate and phosphinate metabolism: 2, 2
- Carbon fixation in photosynthetic organisms: 2, 3
- Lipoic acid metabolism: 2, 1
- Sulfur metabolism: 2, 8
- Glutathione metabolism: 2, 7
- Tyrosine metabolism: 2, 1
- D-Alanine metabolism: 2, 2
- aerobic respiration I (cytochrome c): 2, 5
- beta-Alanine metabolism: 2, 2
- long-chain fatty acid activation: 2, 5
- thiazole biosynthesis II (aerobic bacteria): 2, 2
- superpathway of fucose and rhamnose degradation: 2, 1
- tetrahydromethanopterin biosynthesis: 2, 2
- archaetidylinositol biosynthesis: 2, 1
- Tryptophan metabolism: 2, 0
- coenzyme M biosynthesis I: 2, 0
- methylglyoxal degradation VI: 1, 1
- superpathway of (Kdo)2-lipid A biosynthesis: 1, 1
- D-arabinose degradation II: 1, 1
- 2-deoxy-D-glucose 6-phosphate degradation: 1, 1
- spermine and spermidine degradation I: 1, 1
- Steroid hormone biosynthesis: 1, 13
- L-lysine biosynthesis I: 1, 1
- 1,3-propanediol biosynthesis (engineered): 1, 1
- superoxide radicals degradation: 1, 1
- rubber biosynthesis: 1, 1
- heterolactic fermentation: 1, 1
- superpathway of methylglyoxal degradation: 1, 1
- vancomycin resistance I: 1, 1
- acetoin degradation: 1, 1
- ophiobolin F biosynthesis: 1, 1
- phenylmercury acetate degradation: 1, 2
- pyruvate to cytochrome bo oxidase electron transfer: 1, 1
- Carbon fixation pathways in prokaryotes: 1, 2
- Glycerolipid metabolism: 1, 2
- trehalose biosynthesis I: 1, 1
- Aminobenzoate degradation: 1, 5
- superpathway of histidine, purine, and pyrimidine biosynthesis: 1, 1
- 9-decynoate biosynthesis: 1, 1
- muropeptide degradation: 1, 1
- sedoheptulose bisphosphate bypass: 1, 2
- superpathway of purine nucleotides de novo biosynthesis II: 1, 1
- pentose phosphate pathway (oxidative branch) I: 1, 1
- Sphingolipid metabolism: 1, 1
- lactate biosynthesis (archaea): 1, 1
- pyruvate fermentation to acetate and lactate I: 1, 1
- superpathway of branched chain amino acid biosynthesis: 1, 1
- ATP biosynthesis: 1, 7
- thiamine diphosphate biosynthesis I (E. coli): 1, 1
- biotin biosynthesis II: 1, 1
- thiazole biosynthesis I (facultative anaerobic bacteria): 1, 1
- methylerythritol phosphate pathway I: 1, 1
- lipoate biosynthesis and incorporation III (Bacillus): 1, 1
- mycobacterial sulfolipid biosynthesis: 1, 1
- thioredoxin pathway: 1, 1
- glycogen degradation I: 1, 1
- thiazole component of thiamine diphosphate biosynthesis I: 1, 1
- phosphopantothenate biosynthesis III (archaebacteria): 1, 1
- aminopropanol phosphate biosynthesis II: 1, 0
- L-lysine degradation VII: 1, 0

Biomass reaction GramNegativeBiomass: 0.0332 DNA + 0.6256 Protein + 0.2202 mRNA + 0.00548423 CoM + 0.00548423 5-O-({[(2S)-1-{[(1S)-1-carboxylato-4-{[(1S)-1-carboxylato-4-{[(1S)-1,3-dicarboxylatopropyl]amino}-4-oxobutyl]amino}-4-oxobutyl]amino}-1-oxopropan-2-yl]oxy}phosphinato)-1-deoxy-1-(8-hydroxy-2,4-dioxo-2H-pyrimido[4,5-b]quinolin-3-id-10(4H)-yl)-D-ribitol + 0.00548423 Calomide + 0.00548423 HTP + 0.00548423 Tetrahydrofolate + 0.00548423 Acetyl-CoA + 0.00548423 CoA + 0.00548423 NAD + 0.00548423 NADH + 0.00548423 NADP + 0.00548423 NADPH + 0.00548423 Succinyl-CoA + 0.00548423 methanofuran b + 0.00548423 Putrescine + 0.00548423 Spermidine + 0.00548423 ACP + 0.0106068 2,3-bis-O-geranylgeranyl-sn-glycero-1-phosphoethanolamine + 0.0106068 (2S)-2,3-bis{[(3R,7R,11R)-3,7,11,15-tetramethylhexadecyl]oxy}propyl (1S,2R,3S,4S,5R,6R)-2,3,4,6-tetrahydroxy-5-(phosphonatooxy)cyclohexyl phosphate + 0.0106068 2,3-O-diphytanyl-sn-glycero-1-phospho-myo-inositol + 0.0106068 2,3-O-phytanyl-sn-glycero-1-phosphoethanolamine + 0.0106068 (2S,8S,12E,16E,20E)-2-azaniumyl-13,17,21,25-tetramethyl-5-oxido-8-{[(2E,6E,10E)-3,7,11,15-tetramethylhexadeca-2,6,10,14-tetraen-1-yl]oxy}-4,6,10-trioxa-5-phosphahexacosa-12,16,20,24-tetraen-1-oate 5-oxide + 0.0106068 (2S,8S,13R,17R,21R)-2-azaniumyl-13,17,21,25-tetramethyl-5-oxido-8-{[(3R,7R,11R)-3,7,11,15-tetramethylhexadecyl]oxy}-4,6,10-trioxa-5-phosphahexacosan-1-oate 5-oxide + 0.00432681 UDP-glucose + 0.00432681 UDP-galactose + 0.00432681 UDP-N-acetyl-D-galactosamine + 0.00432681 UDPglucuronate + 40 ATP + 40 H2O => 0.00548423 Dimethylbenzimidazole + 0.00548423 Cobinamide + 39.9945 ADP + 0.00548423 apo-ACP + 39.9945 Phosphate + 40 H+ + Biomass